One subsystem of Gut microbiome atlas model msp_0153, a genome-scale metabolic model of Erysipelatoclostridium ramosum (metagenomic species pangenome msp_0153): 5 reactions.
The model file names no subsystems; reactions are grouped by the subsystem or pathway that their identifiers have in BiGG, VMH, KEGG or MetaCyc, so a group may be only a fragment of its pathway.

reaction | equation | compartment | EC | gene rule | PMID
4-hydroxybenzoate,NADPH:oxygen oxidoreductase (1-hydroxylating, | NADPH + O2 + 2 H+ + 4-Hydroxybenzoate -> H2O + NADP + CO2 + Quinol | cytosol | 1.14.13.64 | - | -
(S)-3-Hydroxybutanoyl-CoA:NADP+ oxidoreductase | NADPH + H+ + Acetoacetyl-CoA -> NADP + (S)-3-Hydroxybutyryl-CoA | cytosol | 1.1.1.157 | - | -
Glutaconyl-1-CoA carboxy-lyase | H+ + Glutaconyl-1-CoA -> CO2 + Crotonyl-CoA | cytosol | 4.1.1.70 | - | -
4-Carboxymuconolactone carboxy-lyase | H+ + 4-Carboxymuconolactone <-> CO2 + 3-oxoadipate-enol-lactone | cytosol | 4.1.1.44 | - | -
4-Carboxymethylbut-3-en-4-olide enol-lactonohydrolase | H2O + 3-oxoadipate-enol-lactone -> H+ + 3-Oxoadipate | cytosol | 3.1.1.24 | - | -

Subsystem: Benzoate degradation